Sulfur metabolism - Haemophilus influenzae R2866 (nontypeable)
KEGG pathway hiz00920
Organism: Haemophilus influenzae R2866 (nontypeable) (Prokaryotes > Bacteria > other Gammaproteobacteria > Haemophilus)
Projected from a reference pathway through KEGG orthologs, so not all of it need apply to this organism.
Class: Metabolism > Energy metabolism

Sulfur is an essential element for life and the metabolism of organic sulfur compounds plays an important role in the global sulfur cycle. Sulfur occurs in various oxidation states ranging from +6 in sulfate to -2 in sulfide (H2S). Sulfate reduction can occur in both an energy consuming assimilatory pathway and an energy producing dissimilatory pathway. The assimilatory pathway, which is found in a wide range of organisms, produces reduced sulfur compounds for the biosynthesis of S-containing amino acids and does not lead to direct excretion of sulfide. In the dissimilatory pathway, which is restricted to obligatory anaerobic bacterial and archaeal lineages, sulfate (or sulfur) is the terminal electron acceptor of the respiratory chain producing large quantities of inorganic sulfide. Both pathways start from the activation of sulfate by reaction with ATP to form adenylyl sulfate (APS). In the assimilatory pathway APS is converted to 3'-phosphoadenylyl sulfate (PAPS) and then reduced to sulfite, and sulfite is further reduced to sulfide by the assimilatory sulfite reductase. In the dissimilatory pathway APS is directly reduced to sulfite, and sulfite is further reduced to sulfide by the dissimilatory sulfite reductase. The capacity for oxidation of sulfur is quite widespread among bacteria and archaea, comprising phototrophs and chemolithoautotrophs. The SOX (sulfur-oxidation) system is a well-known sulfur oxidation pathway and is found in both photosynthetic and non-photosynthetic sulfur-oxidizing bacteria. Green sulfur bacteria and purple sulfur bacteria carry out anoxygenic photosynthesis with reduced sulfur compounds such as sulfide and elemental sulfur, as well as thiosulfate (in some species with the SOX system), as the electron donor for photoautotrophic growth. In some chemolithoautotrophic sulfur oxidizers (such as Thiobacillus denitrificans), it has been suggested that dissimilatory sulfur reduction enzymes operate in the reverse direction, forming a sulfur oxidation pathway from sulfite to APS and then to sulfate.

[Cysteine biosynthesis, serine => cysteine (module M00021, complete in this genome)]
1) L-Serine => O-Acetyl-L-serine. L-Serine + Acetyl-CoA <=> O-Acetyl-L-serine + CoA (R00586, EC 2.3.1.30). Catalysed by serine O-acetyltransferase: cysE (R2866_1694).
2) O-Acetyl-L-serine + Hydrogen sulfide => L-Cysteine. O-Acetyl-L-serine + Hydrogen sulfide <=> L-Cysteine + Acetate (R00897, EC 2.5.1.47). Catalysed by cysteine synthase: cysK (R2866_1297).

[Further reactions]
3'-Phosphoadenylyl sulfate => Adenylyl sulfate. 3'-Phosphoadenylyl sulfate + H2O <=> Adenylyl sulfate + Orthophosphate (R00508, EC 3.1.3.7). Catalysed by 3'(2'), 5'-bisphosphate nucleotidase: cysQ (R2866_0025).
O-Succinyl-L-homoserine + Hydrogen sulfide => Succinate + L-Homocysteine. O-Succinyl-L-homoserine + Hydrogen sulfide <=> L-Homocysteine + Succinate (R01288, EC 2.5.1.48). Catalysed by cystathionine gamma-synthase: metB (R2866_0617).
Dimethyl sulfoxide => Dimethyl sulfide. Dimethyl sulfide + Menaquinone + H2O <=> Dimethyl sulfoxide + Menaquinol (R09501, EC 1.8.5.3). Catalysed by anaerobic dimethyl sulfoxide reductase subunit A: dmsA (R2866_1351); anaerobic dimethyl sulfoxide reductase subunit B: dmsB (R2866_1352); anaerobic dimethyl sulfoxide reductase subunit C: dmsC (R2866_1353).
Thiosulfate => Sulfite. Thiosulfate + Cyanide ion <=> Sulfite + Thiocyanate (R01931, EC 2.8.1.1). Catalysed by thiosulfate sulfurtransferase: glpE (R2866_1795).
L-Homoserine => O-Succinyl-L-homoserine. Succinyl-CoA + L-Homoserine <=> CoA + O-Succinyl-L-homoserine (R01777, EC 2.3.1.46). Catalysed by homoserine O-acetyltransferase/O-succinyltransferase: met2 (R2866_0850).

[Compounds on the reference map, across all species]
Acetate; Succinate; 3'-Phosphoadenylyl sulfate; Adenosine 3',5'-bisphosphate; Sulfate; L-Serine; Acetaldehyde; Sulfur; Sulfite; L-Cysteine; L-Homocysteine; Adenylyl sulfate; Taurine; L-Homoserine; Hydrogen sulfide; Thiosulfate; Methanethiol; Dimethyl sulfide; O-Acetyl-L-serine; O-Succinyl-L-homoserine; Trithionate; Tetrathionate; 2-(Methylthio)ethanesulfonate; S,S-Dimethyl-beta-propiothetin; 3-(Methylthio)propanoate; Dimethyl sulfone; Dimethyl sulfoxide; Methanesulfonic acid; Alkanesulfonate; S-Sulfanylglutathione; Polysulfide; 3-(Methylthio)propanoyl-CoA; 3-(Methylthio)acryloyl-CoA; Protein-trisulfide

[Modules complete in this genome]
Cysteine biosynthesis, serine => cysteine (M00021)

[Related pathways]
Glycine, serine and threonine metabolism; Cysteine and methionine metabolism; Methane metabolism
